One subsystem of Automatically generated from KEGG database (eljungqvist/eciGEL), a genome-scale metabolic model of an organism or community that the file does not name: 34 reactions and 18 genes.

1. L-arogenate hydro-lyase (decarboxylating; L-phenylalanine-forming), EC 4.2.1.51, 4.2.1.91
   H+ + L-Arogenate + 0.0276309 prot_AKU25907.1 => H2O + CO2 + L-Phenylalanine  (cytosol)
   Genes: IB49_04880
   Note: Included by getKEGGModelForOrganism (using HMMs)

2. L-arogenate:NAD+ oxidoreductase, EC 1.3.1.43, 1.3.1.79
   NAD+ + L-Arogenate + 0.48703 prot_AKU25558.1 => NADH + CO2 + L-Tyrosine  (cytosol)
   Genes: IB49_02760
   Note: Included by getKEGGModelForOrganism (using HMMs)

3. L-arogenate:NADP+ oxidoreductase, EC 1.3.1.78, 1.3.1.79
   NADP+ + L-Arogenate + 1.41498 prot_AKU25558.1 => NADPH + CO2 + L-Tyrosine  (cytosol)
   Genes: IB49_02760
   Note: Included by getKEGGModelForOrganism (using HMMs)

4. 3-benzylmalate:NAD+ oxidoreductase (decarboxylating), EC 1.1.1.-
   NAD+ + 3-Benzylmalic acid + 1.27888 prot_AKU25959.1 => NADH + CO2 + H+ + 2-Oxo-4-phenylbutyric acid  (cytosol)
   Genes: IB49_05165
   Note: Included by getKEGGModelForOrganism (using HMMs)

5. L-serine hydro-lyase (adding indole; L-tryptophan-forming), EC 4.2.1.20, 4.2.1.122
   L-Serine + Indole + 0.892387 prot_AKU25559.1 => H2O + L-Tryptophan  (cytosol)
   Genes: IB49_02770
   Note: Included by getKEGGModelForOrganism (using HMMs)

6. L-serine hydro-lyase (adding indole; L-tryptophan-forming) (reversible), EC 4.2.1.20, 4.2.1.122
   H2O + L-Tryptophan + 0.658299 prot_AKU25559.1 => L-Serine + Indole  (cytosol)
   Genes: IB49_02770
   Note: Included by getKEGGModelForOrganism (using HMMs)

7. L-serine hydro-lyase (adding indole; L-tryptophan-forming), EC 4.2.1.20, 4.2.1.122
   L-Serine + Indole + 0.720108 prot_AKU25560.1 => H2O + L-Tryptophan  (cytosol)
   Genes: IB49_02775
   Note: Included by getKEGGModelForOrganism (using HMMs)

8. L-serine hydro-lyase (adding indole; L-tryptophan-forming) (reversible), EC 4.2.1.20, 4.2.1.122
   H2O + L-Tryptophan + 0.124212 prot_AKU25560.1 => L-Serine + Indole  (cytosol)
   Genes: IB49_02775
   Note: Included by getKEGGModelForOrganism (using HMMs)

9. chorismate pyruvate-lyase (amino-accepting; anthranilate-forming), EC 4.1.3.27
   Ammonia + Chorismate + 0.340874 prot_AKU25562.1 => H2O + Pyruvate + Anthranilate  (cytosol)
   Genes: IB49_02790
   Note: Included by getKEGGModelForOrganism (using HMMs)

10. N-(5-Phospho-D-ribosyl)anthranilate:pyrophosphate phosphoribosyl-transferase, EC 2.4.2.18
   Anthranilate + 5-Phospho-alpha-D-ribose 1-diphosphate + 0.480595 prot_AKU25562.1 => Diphosphate + N-(5-Phospho-D-ribosyl)anthranilate  (cytosol)
   Genes: IB49_02790
   Note: Included by getKEGGModelForOrganism (using HMMs)

11. N-(5-Phospho-beta-D-ribosyl)anthranilate ketol-isomerase, EC 5.3.1.24
   N-(5-Phospho-D-ribosyl)anthranilate + 1.44588 prot_AKU25561.1 => 1-(2-Carboxyphenylamino)-1-deoxy-D-ribulose 5-phosphate  (cytosol)
   Genes: IB49_02785
   Note: Included by getKEGGModelForOrganism (using HMMs)

12. 1-(2-Carboxyphenylamino)-1-deoxy-D-ribulose-5-phosphate carboxy-lyase(cyclizing), EC 4.1.1.48
   H+ + 1-(2-Carboxyphenylamino)-1-deoxy-D-ribulose 5-phosphate + 1.73687 prot_AKU25561.1 => H2O + CO2 + Indoleglycerol phosphate  (cytosol)
   Genes: IB49_02785
   Note: Included by getKEGGModelForOrganism (using HMMs)

13. 1-(2-Carboxyphenylamino)-1-deoxy-D-ribulose-5-phosphate carboxy-lyase(cyclizing), EC 4.1.1.48
   H+ + 1-(2-Carboxyphenylamino)-1-deoxy-D-ribulose 5-phosphate + 0.227753 prot_AKU26814.1 => H2O + CO2 + Indoleglycerol phosphate  (cytosol)
   Genes: IB49_10555
   Note: Included by getKEGGModelForOrganism (using HMMs)

14. N-(5-Phospho-beta-D-ribosyl)anthranilate ketol-isomerase (reversible), EC 5.3.1.24
   1-(2-Carboxyphenylamino)-1-deoxy-D-ribulose 5-phosphate + 1.25989 prot_AKU25561.1 => N-(5-Phospho-D-ribosyl)anthranilate  (cytosol)
   Genes: IB49_02785
   Note: Included by getKEGGModelForOrganism (using HMMs)

15. N-(5-Phospho-beta-D-ribosyl)anthranilate ketol-isomerase, EC 5.3.1.24
   N-(5-Phospho-D-ribosyl)anthranilate + 0.45656 prot_AKU26814.1 => 1-(2-Carboxyphenylamino)-1-deoxy-D-ribulose 5-phosphate  (cytosol)
   Genes: IB49_10555
   Note: Included by getKEGGModelForOrganism (using HMMs)

16. N-(5-Phospho-beta-D-ribosyl)anthranilate ketol-isomerase (reversible), EC 5.3.1.24
   1-(2-Carboxyphenylamino)-1-deoxy-D-ribulose 5-phosphate + 0.627062 prot_AKU26814.1 => N-(5-Phospho-D-ribosyl)anthranilate  (cytosol)
   Genes: IB49_10555
   Note: Included by getKEGGModelForOrganism (using HMMs)

17. chorismate pyruvate-lyase (amino-accepting; anthranilate-forming), EC 4.1.3.27
   Ammonia + Chorismate + 0.127172 prot_AKU26813.1 => H2O + Pyruvate + Anthranilate  (cytosol)
   Genes: IB49_10550
   Note: Included by getKEGGModelForOrganism (using HMMs)

18. chorismate pyruvate-lyase (amino-accepting; anthranilate-forming), EC 4.1.3.27
   Ammonia + Chorismate + 0.282122 prot_AKU26814.1 => H2O + Pyruvate + Anthranilate  (cytosol)
   Genes: IB49_10555
   Note: Included by getKEGGModelForOrganism (using HMMs)

19. prephenate hydro-lyase (decarboxylating; phenylpyruvate-forming), EC 4.2.1.51, 4.2.1.91
   H+ + Prephenate + 0.0157694 prot_AKU25907.1 => H2O + CO2 + Phenylpyruvate  (cytosol)
   Genes: IB49_04880
   Note: Included by getKEGGModelForOrganism (using HMMs)

20. 5-O-(1-Carboxyvinyl)-3-phosphoshikimate phosphate-lyase (chorismate-forming), EC 4.2.3.5
   5-O-(1-Carboxyvinyl)-3-phosphoshikimate + 0.987064 prot_AKU25565.1 => Orthophosphate + Chorismate  (cytosol)
   Genes: IB49_02810
   Note: Included by getKEGGModelForOrganism (using HMMs)

21. Chorismate pyruvatemutase, EC 5.4.99.5
   Chorismate + 0.849329 prot_AKU26091.1 => Prephenate  (cytosol)
   Genes: IB49_05915
   Note: Included by getKEGGModelForOrganism (using HMMs)

22. Chorismate pyruvatemutase, EC 5.4.99.5
   Chorismate + 0.351173 prot_AKU25907.1 => Prephenate  (cytosol)
   Genes: IB49_04880
   Note: Included by getKEGGModelForOrganism (using HMMs)

23. Chorismate pyruvatemutase, EC 5.4.99.5
   Chorismate + 0.0692333 prot_AKU25563.1 => Prephenate  (cytosol)
   Genes: IB49_02800
   Note: Included by getKEGGModelForOrganism (using HMMs)

24. Chorismate pyruvatemutase, EC 5.4.99.5
   Chorismate + 0.274926 prot_AKU25908.1 => Prephenate  (cytosol)
   Genes: IB49_04885
   Note: Included by getKEGGModelForOrganism (using HMMs)

25. Phosphoenolpyruvate:D-erythrose-4-phosphate C-(1-carboxyvinyl)transferase (phosphate hydrolysing, 2-carboxy-2-oxoethyl-forming), EC 2.5.1.54
   H2O + Phosphoenolpyruvate + D-Erythrose 4-phosphate + 0.302063 prot_AKU26091.1 => Orthophosphate + 2-Dehydro-3-deoxy-D-arabino-heptonate 7-phosphate  (cytosol)
   Genes: IB49_05915
   Note: Included by getKEGGModelForOrganism (using HMMs)

26. 2-Dehydro-3-deoxy-D-arabino-heptonate 7-phosphate phosphate-lyase (cyclyzing), EC 4.2.3.4
   2-Dehydro-3-deoxy-D-arabino-heptonate 7-phosphate + 2.76349 prot_AKU25564.1 => Orthophosphate + 3-Dehydroquinate  (cytosol)
   Genes: IB49_02805
   Note: Included by getKEGGModelForOrganism (using HMMs)

27. 3-Dehydroquinate hydro-lyase, EC 4.2.1.10
   3-Dehydroquinate + 0.0812892 prot_AKU25473.1 => H2O + 3-Dehydroshikimate  (cytosol)
   Genes: IB49_02095
   Note: Included by getKEGGModelForOrganism (using HMMs)

28. (reversible)
   NADPH + H+ + 3-Dehydroshikimate + 0.00452569 prot_Pseudoprot4 => NADP+ + Shikimate  (cytosol)
   Genes: IB49_04485

29. ATP:shikimate 3-phosphotransferase, EC 2.7.1.71
   ATP + Shikimate + 2.58767 prot_AKU25564.1 => ADP + H+ + Shikimate 3-phosphate  (cytosol)
   Genes: IB49_02805
   Note: Included by getKEGGModelForOrganism (using HMMs)

30. Phosphoenolpyruvate:3-phosphoshikimate 5-O-(1-carboxyvinyl)-transferase, EC 2.5.1.19
   Phosphoenolpyruvate + Shikimate 3-phosphate + 0.604648 prot_AKU25557.1 => Orthophosphate + 5-O-(1-Carboxyvinyl)-3-phosphoshikimate  (cytosol)
   Genes: IB49_02755
   Note: Included by getKEGGModelForOrganism (using HMMs)

31. Phosphoenolpyruvate:3-phosphoshikimate 5-O-(1-carboxyvinyl)-transferase (reversible), EC 2.5.1.19
   Orthophosphate + 5-O-(1-Carboxyvinyl)-3-phosphoshikimate + 0.550553 prot_AKU25557.1 => Phosphoenolpyruvate + Shikimate 3-phosphate  (cytosol)
   Genes: IB49_02755
   Note: Included by getKEGGModelForOrganism (using HMMs)

32. ATP:shikimate 3-phosphotransferase, EC 2.7.1.71
   ATP + Shikimate + 1.10108 prot_AKU25472.1 => ADP + H+ + Shikimate 3-phosphate  (cytosol)
   Genes: IB49_02075
   Note: Included by getKEGGModelForOrganism (using HMMs)

33. Shikimate:NADP+ 5-oxidoreductase
   NADP+ + Shikimate + 0.0950281 prot_Pseudoprot4 => NADPH + H+ + 3-Dehydroshikimate  (cytosol)
   Genes: IB49_04485

34. 3-Dehydroquinate hydro-lyase (reversible), EC 4.2.1.10
   H2O + 3-Dehydroshikimate + 0.0968879 prot_AKU25473.1 => 3-Dehydroquinate  (cytosol)
   Genes: IB49_02095
   Note: Included by getKEGGModelForOrganism (using HMMs)

Genes: IB49_02770, IB49_02775, IB49_04880, IB49_02760, IB49_02790, IB49_10550, IB49_10555, IB49_02810, IB49_05915, IB49_02800, IB49_04885, IB49_02805, IB49_02075, IB49_04485, IB49_02095, IB49_02755, IB49_02785, IB49_05165

Subsystem: Phenylalanine, tyrosine and tryptophan biosynthesis